Pathway: Metabolic pathways - Nocardioides daphniae (part 2 of 5)
KEGG pathway ndp01100
Organism: Nocardioides daphniae (Prokaryotes > Bacteria > Actinomycetota > Nocardioides)
The steps and any description are KEGG's general ones. This genome's genes are matched to them by orthology.

[De novo purine biosynthesis, PRPP + glutamine => IMP (module M00048, partly present)]
Step 6: Aminoimidazole ribotide <=> 5-Carboxyamino-1-(5-phospho-D-ribosyl)imidazole. ATP + Aminoimidazole ribotide + HCO3- <=> ADP + Orthophosphate + 5-Carboxyamino-1-(5-phospho-D-ribosyl)imidazole (R07404, EC 6.3.4.18). Catalysed by 5-(carboxyamino)imidazole ribonucleotide synthase: E2C04_12995.
Step 7: 5-Carboxyamino-1-(5-phospho-D-ribosyl)imidazole <=> 1-(5-Phospho-D-ribosyl)-5-amino-4-imidazolecarboxylate (R07405, EC 5.4.99.18). Catalysed by 5-(carboxyamino)imidazole ribonucleotide mutase: purE (E2C04_12990).
Step 8: 1-(5-Phospho-D-ribosyl)-5-amino-4-imidazolecarboxylate <=> 1-(5'-Phosphoribosyl)-5-amino-4-(N-succinocarboxamide)-imidazole. Reaction R04591. No gene is listed for this step.
Step 9: 1-(5'-Phosphoribosyl)-5-amino-4-(N-succinocarboxamide)-imidazole <=> 1-(5'-Phosphoribosyl)-5-amino-4-imidazolecarboxamide. Reaction R04559. No gene is listed for this step.
Step 10: 1-(5'-Phosphoribosyl)-5-amino-4-imidazolecarboxamide <=> 1-(5'-Phosphoribosyl)-5-formamido-4-imidazolecarboxamide. 10-Formyltetrahydrofolate + 1-(5'-Phosphoribosyl)-5-amino-4-imidazolecarboxamide <=> Tetrahydrofolate + 1-(5'-Phosphoribosyl)-5-formamido-4-imidazolecarboxamide (R04560, EC 2.1.2.3). Catalysed by phosphoribosylaminoimidazolecarboxamide formyltransferase / IMP cyclohydrolase: purH (E2C04_13460).
Step 11: 1-(5'-Phosphoribosyl)-5-formamido-4-imidazolecarboxamide <=> IMP. IMP + H2O <=> 1-(5'-Phosphoribosyl)-5-formamido-4-imidazolecarboxamide (R01127, EC 3.5.4.10). Catalysed by phosphoribosylaminoimidazolecarboxamide formyltransferase / IMP cyclohydrolase: purH.

[Cobalamin biosynthesis, cobyrinate a,c-diamide => cobalamin (module M00122, partly present)]
Step 1: Cob(II)yrinate a,c diamide <=> Adenosyl cobyrinate a,c diamide. 2 ATP + 2 Cob(II)yrinate a,c diamide + [Reduced NADPH---hemoprotein reductase] <=> 2 Triphosphate + 2 Adenosyl cobyrinate a,c diamide + [Oxidized NADPH---hemoprotein reductase] (R12184, EC 2.5.1.17). Catalysed by cob(I)alamin adenosyltransferase: E2C04_11880; cob(I)alamin adenosyltransferase: cobO (E2C04_09610).
Step 2: Adenosyl cobyrinate a,c diamide <=> Adenosyl cobyrinate hexaamide. Adenosyl cobyrinate a,c diamide + 4 L-Glutamine + 4 ATP + 4 H2O <=> Adenosyl cobyrinate hexaamide + 4 L-Glutamate + 4 Orthophosphate + 4 ADP (R05225, EC 6.3.5.10). Catalysed by adenosylcobyric acid synthase: E2C04_09555.
Step 3: Adenosyl cobyrinate hexaamide <=> Adenosyl cobinamide. ATP + Adenosyl cobyrinate hexaamide + (R)-1-Aminopropan-2-ol <=> ADP + Orthophosphate + Adenosyl cobinamide (R07302, EC 6.3.1.10). Catalysed by adenosylcobinamide-phosphate synthase: E2C04_09600.
Step 4: Adenosyl cobinamide <=> Adenosyl cobinamide phosphate. Adenosyl cobinamide + ATP <=> Adenosyl cobinamide phosphate + ADP (R05221, EC 2.7.1.156). Catalysed by adenosylcobinamide kinase / adenosylcobinamide-phosphate guanylyltransferase: cobU (E2C04_10175). Alternatively: Adenosyl cobinamide + GTP <=> Adenosyl cobinamide phosphate + GDP (R06558, EC 2.7.1.156). Catalysed by adenosylcobinamide kinase / adenosylcobinamide-phosphate guanylyltransferase: cobU.
  Alternative to steps 3-4: Adenosyl cobyrinate hexaamide <=> Adenosyl cobinamide phosphate. Adenosyl cobyrinate hexaamide + D-1-Aminopropan-2-ol O-phosphate + ATP <=> Adenosyl cobinamide phosphate + ADP + Orthophosphate (R06529, EC 6.3.1.10). Catalysed by adenosylcobinamide-phosphate synthase: E2C04_09600.
Step 5: Adenosyl cobinamide phosphate <=> Adenosine-GDP-cobinamide. Adenosyl cobinamide phosphate + GTP <=> Adenosine-GDP-cobinamide + Diphosphate (R05222, EC 2.7.7.62). Catalysed by adenosylcobinamide kinase / adenosylcobinamide-phosphate guanylyltransferase: cobU.
Step 6: New starting compound: Dimethylbenzimidazole <=> N1-(5-Phospho-alpha-D-ribosyl)-5,6-dimethylbenzimidazole. Reaction R04148. No gene is listed for this step.
Step 7: N1-(5-Phospho-alpha-D-ribosyl)-5,6-dimethylbenzimidazole <=> alpha-Ribazole. Reaction R04594. No gene is listed for this step.
Step 8: Adenosine-GDP-cobinamide + alpha-Ribazole <=> Cobamide coenzyme. Cobamide coenzyme + GMP <=> Adenosine-GDP-cobinamide + alpha-Ribazole (R05223, EC 2.7.8.26). Catalysed by adenosylcobinamide-GDP ribazoletransferase: E2C04_10170.

[De novo pyrimidine biosynthesis, glutamine (+ PRPP) => UMP (module M00051, partly present)]
Step 1: L-Glutamine <=> Carbamoyl phosphate. 2 ATP + L-Glutamine + HCO3- + H2O <=> 2 ADP + Orthophosphate + L-Glutamate + Carbamoyl phosphate (R00575, EC 6.3.5.5). Catalysed by carbamoyl-phosphate synthase large subunit: carB (E2C04_07695).
Step 2: Carbamoyl phosphate <=> N-Carbamoyl-L-aspartate. Carbamoyl phosphate + L-Aspartate <=> Orthophosphate + N-Carbamoyl-L-aspartate (R01397, EC 2.1.3.2). Catalysed by aspartate carbamoyltransferase catalytic subunit: E2C04_07665.
Step 3: N-Carbamoyl-L-aspartate <=> (S)-Dihydroorotate. (S)-Dihydroorotate + H2O <=> N-Carbamoyl-L-aspartate (R01993, EC 3.5.2.3). Catalysed by dihydroorotase: E2C04_07670.
Step 4: (S)-Dihydroorotate <=> Orotate. (S)-Dihydroorotate + Quinone <=> Orotate + Hydroquinone (R01868, EC 1.3.5.2). Catalysed by dihydroorotate dehydrogenase: E2C04_07700. Alternatively: (S)-Dihydroorotate + NAD+ <=> Orotate + H+ + NADH (R01869, EC 1.3.1.14). Catalysed by dihydroorotate dehydrogenase electron transfer subunit: E2C04_07710; dihydroorotate dehydrogenase (NAD+) catalytic subunit: E2C04_07715.
Step 5: Orotate + 5-Phospho-alpha-D-ribose 1-diphosphate <=> Orotidine 5'-phosphate. Orotidine 5'-phosphate + Diphosphate <=> Orotate + 5-Phospho-alpha-D-ribose 1-diphosphate (R01870, EC 2.4.2.10). Catalysed by orotate phosphoribosyltransferase: pyrE (E2C04_02075).
Step 6: Orotidine 5'-phosphate <=> UMP. Orotidine 5'-phosphate <=> UMP + CO2 (R00965, EC 4.1.1.23). Catalysed by orotidine-5'-phosphate decarboxylase: pyrF (E2C04_07720).

[Leucine degradation, leucine => acetoacetate + acetyl-CoA (module M00036, partly present)]
Step 1: L-Leucine <=> 4-Methyl-2-oxopentanoate. L-Leucine + 2-Oxoglutarate <=> 4-Methyl-2-oxopentanoate + L-Glutamate (R01090, EC 2.6.1.42). Catalysed by branched-chain amino acid aminotransferase: E2C04_05900, E2C04_10125.
Step 2: 4-Methyl-2-oxopentanoate + Enzyme N6-(lipoyl)lysine => [Dihydrolipoyllysine-residue (2-methylpropanoyl)transferase] S-(3-methylbutanoyl)dihydrolipoyllysine. 4-Methyl-2-oxopentanoate + Thiamin diphosphate <=> 3-Methyl-1-hydroxybutyl-ThPP + CO2 (R07601, EC 1.2.4.4). Catalysed by 2-oxoisovalerate dehydrogenase E1 component subunit alpha: pdhA (E2C04_01605); 2-oxoisovalerate dehydrogenase E1 component subunit beta: E2C04_01610. Then: 3-Methyl-1-hydroxybutyl-ThPP + Enzyme N6-(lipoyl)lysine <=> [Dihydrolipoyllysine-residue (2-methylpropanoyl)transferase] S-(3-methylbutanoyl)dihydrolipoyllysine + Thiamin diphosphate (R07602, EC 1.2.4.4). Catalysed by 2-oxoisovalerate dehydrogenase E1 component subunit alpha: pdhA; 2-oxoisovalerate dehydrogenase E1 component subunit beta: E2C04_01610.
Step 3: [Dihydrolipoyllysine-residue (2-methylpropanoyl)transferase] S-(3-methylbutanoyl)dihydrolipoyllysine <=> 3-Methylbutanoyl-CoA + Enzyme N6-(dihydrolipoyl)lysine. Reaction R04097. No gene is listed for this step.
Step 4: Enzyme N6-(dihydrolipoyl)lysine <=> Enzyme N6-(lipoyl)lysine. Reaction R07618 (lpdA), as in step 4 of module M00307.
Step 5: From the product of step 3: 3-Methylbutanoyl-CoA <=> 3-Methylcrotonyl-CoA. 3-Methylbutanoyl-CoA + FAD <=> 3-Methylcrotonyl-CoA + FADH2 (R04095, EC 1.3.8.7). Catalysed by acyl-CoA dehydrogenase: E2C04_03260.
Step 6: 3-Methylcrotonyl-CoA <=> 3-Methylglutaconyl-CoA. ATP + 3-Methylcrotonyl-CoA + HCO3- <=> ADP + Orthophosphate + 3-Methylglutaconyl-CoA (R04138, EC 6.4.1.4). Catalysed by 3-methylcrotonyl-CoA carboxylase beta subunit: E2C04_00965.
Step 7: 3-Methylglutaconyl-CoA <=> (S)-3-Hydroxy-3-methylglutaryl-CoA. Reaction R02085. No gene is listed for this step.
Step 8: (S)-3-Hydroxy-3-methylglutaryl-CoA <=> Acetoacetate. (S)-3-Hydroxy-3-methylglutaryl-CoA <=> Acetyl-CoA + Acetoacetate (R01360, EC 4.1.3.4). Catalysed by hydroxymethylglutaryl-CoA lyase: E2C04_00975.

[Pentose phosphate pathway (Pentose phosphate cycle) (module M00004, partly present)]
Step 1: beta-D-Glucose 6-phosphate <=> D-Glucono-1,5-lactone 6-phosphate. Reaction R02736 or R10907. No gene is listed for this step.
Step 2: D-Glucono-1,5-lactone 6-phosphate <=> 6-Phospho-D-gluconate. D-Glucono-1,5-lactone 6-phosphate + H2O <=> 6-Phospho-D-gluconate (R02035, EC 3.1.1.31). Catalysed by 6-phosphogluconolactonase: pgl (E2C04_08675).
Step 3: 6-Phospho-D-gluconate <=> D-Ribulose 5-phosphate. 6-Phospho-D-gluconate + NADP+ <=> D-Ribulose 5-phosphate + CO2 + NADPH + H+ (R01528, EC 1.1.1.44). Catalysed by 6-phosphogluconate dehydrogenase: gnd (E2C04_00015). Alternatively: 6-Phospho-D-gluconate + NAD+ <=> D-Ribulose 5-phosphate + CO2 + NADH + H+ (R10221, EC 1.1.1.343). Catalysed by 6-phosphogluconate dehydrogenase: gnd.
Step 4: D-Ribulose 5-phosphate <=> D-Xylulose 5-phosphate. Reaction R01529. No gene is listed for this step.
Step 5: From the product of step 3: D-Ribulose 5-phosphate <=> D-Ribose 5-phosphate. D-Ribose 5-phosphate <=> D-Ribulose 5-phosphate (R01056, EC 5.3.1.6). Catalysed by ribose 5-phosphate isomerase B: E2C04_05430.
Step 6: D-Ribose 5-phosphate + D-Xylulose 5-phosphate <=> Sedoheptulose 7-phosphate + D-Glyceraldehyde 3-phosphate. Reaction R01641. No gene is listed for this step.
Step 7: Sedoheptulose 7-phosphate + D-Glyceraldehyde 3-phosphate <=> D-Erythrose 4-phosphate + D-Fructose 6-phosphate (R08575, EC 2.2.1.2). Catalysed by transaldolase: tal (E2C04_08695).
Step 8: D-Erythrose 4-phosphate + D-Xylulose 5-phosphate <=> D-Fructose 6-phosphate + D-Glyceraldehyde 3-phosphate. Reaction R01067. No gene is listed for this step.
Step 9: D-Fructose 6-phosphate <=> alpha-D-Glucose 6-phosphate. Reaction R13199 (E2C04_08690), as in step 2 of module M00001.
Step 10: alpha-D-Glucose 6-phosphate <=> beta-D-Glucose 6-phosphate (R02739, EC 5.3.1.9). Catalysed by glucose-6-phosphate isomerase: E2C04_08690.

[Menaquinone biosynthesis, chorismate (+ polyprenyl-PP) => menaquinol (module M00116, partly present)]
Step 1: Chorismate <=> Isochorismate (R01717, EC 5.4.4.2). Catalysed by menaquinone-specific isochorismate synthase: E2C04_15495.
Step 2: Isochorismate <=> 2-Succinyl-5-enolpyruvyl-6-hydroxy-3-cyclohexene-1-carboxylate. Isochorismate + 2-Oxoglutarate <=> 2-Succinyl-5-enolpyruvyl-6-hydroxy-3-cyclohexene-1-carboxylate + CO2 (R08165, EC 2.2.1.9). Catalysed by 2-succinyl-5-enolpyruvyl-6-hydroxy-3-cyclohexene-1-carboxylate synthase: menD (E2C04_15515).
Step 3: 2-Succinyl-5-enolpyruvyl-6-hydroxy-3-cyclohexene-1-carboxylate <=> (1R,6R)-6-Hydroxy-2-succinylcyclohexa-2,4-diene-1-carboxylate. Reaction R08166. No gene is listed for this step.
Step 4: (1R,6R)-6-Hydroxy-2-succinylcyclohexa-2,4-diene-1-carboxylate <=> 2-Succinylbenzoate. 2-Succinylbenzoate + H2O <=> (1R,6R)-6-Hydroxy-2-succinylcyclohexa-2,4-diene-1-carboxylate (R04031, EC 4.2.1.113). Catalysed by o-succinylbenzoate synthase: E2C04_15520.
Step 5: 2-Succinylbenzoate <=> 2-Succinylbenzoyl-CoA. ATP + 2-Succinylbenzoate + CoA <=> AMP + Diphosphate + 2-Succinylbenzoyl-CoA (R04030, EC 6.2.1.26). Catalysed by o-succinylbenzoate---CoA ligase: E2C04_15525.
Step 6: 2-Succinylbenzoyl-CoA <=> 1,4-Dihydroxy-2-naphthoyl-CoA. 2-Succinylbenzoyl-CoA <=> 1,4-Dihydroxy-2-naphthoyl-CoA + H2O (R07263, EC 4.1.3.36). Catalysed by naphthoate synthase: E2C04_16790.
Step 7: 1,4-Dihydroxy-2-naphthoyl-CoA <=> 1,4-Dihydroxy-2-naphthoate. Reaction R07262. No gene is listed for this step.
Step 8: 1,4-Dihydroxy-2-naphthoate + all-trans-Polyprenyl diphosphate <=> Demethylmenaquinol. all-trans-Polyprenyl diphosphate + 1,4-Dihydroxy-2-naphthoate <=> Demethylmenaquinol + Diphosphate + CO2 (R10757, EC 2.5.1.74). Catalysed by 1,4-dihydroxy-2-naphthoate polyprenyltransferase: E2C04_15545.
Step 9: Demethylmenaquinol <=> Menaquinol. Demethylmenaquinol + S-Adenosyl-L-methionine <=> Menaquinol + S-Adenosyl-L-homocysteine (R09736, EC 2.1.1.163). Catalysed by demethylmenaquinone methyltransferase / 2-methoxy-6-polyprenyl-1,4-benzoquinol methylase: E2C04_15485.

[C5 isoprenoid biosynthesis, non-mevalonate pathway (module M00096, partly present)]
Step 1: D-Glyceraldehyde 3-phosphate + Pyruvate <=> 1-Deoxy-D-xylulose 5-phosphate. Reaction R05636. No gene is listed for this step.
Step 2: 1-Deoxy-D-xylulose 5-phosphate <=> 2-C-Methyl-D-erythritol 4-phosphate. Reaction R05688. No gene is listed for this step.
Step 3: 2-C-Methyl-D-erythritol 4-phosphate <=> 4-(Cytidine 5'-diphospho)-2-C-methyl-D-erythritol. 2-C-Methyl-D-erythritol 4-phosphate + CTP <=> 4-(Cytidine 5'-diphospho)-2-C-methyl-D-erythritol + Diphosphate (R05633, EC 2.7.7.60). Catalysed by 2-C-methyl-D-erythritol 4-phosphate cytidylyltransferase: E2C04_03555.
Step 4: 4-(Cytidine 5'-diphospho)-2-C-methyl-D-erythritol <=> 2-Phospho-4-(cytidine 5'-diphospho)-2-C-methyl-D-erythritol. 4-(Cytidine 5'-diphospho)-2-C-methyl-D-erythritol + ATP <=> 2-Phospho-4-(cytidine 5'-diphospho)-2-C-methyl-D-erythritol + ADP (R05634, EC 2.7.1.148). Catalysed by 4-diphosphocytidyl-2-C-methyl-D-erythritol kinase: E2C04_14565.
Step 5: 2-Phospho-4-(cytidine 5'-diphospho)-2-C-methyl-D-erythritol <=> 2-C-Methyl-D-erythritol 2,4-cyclodiphosphate. 2-Phospho-4-(cytidine 5'-diphospho)-2-C-methyl-D-erythritol <=> 2-C-Methyl-D-erythritol 2,4-cyclodiphosphate + CMP (R05637, EC 4.6.1.12). Catalysed by 2-C-methyl-D-erythritol 2,4-cyclodiphosphate synthase: E2C04_03565.
Step 6: 2-C-Methyl-D-erythritol 2,4-cyclodiphosphate <=> 1-Hydroxy-2-methyl-2-butenyl 4-diphosphate. 2-C-Methyl-D-erythritol 2,4-cyclodiphosphate + 2 Reduced ferredoxin <=> 1-Hydroxy-2-methyl-2-butenyl 4-diphosphate + H2O + 2 Oxidized ferredoxin (R08689, EC 1.17.7.1). Catalysed by (E)-4-hydroxy-3-methylbut-2-enyl-diphosphate synthase: ispG (E2C04_06335). Alternatively: 1-Hydroxy-2-methyl-2-butenyl 4-diphosphate + H2O + Oxidized flavodoxin <=> 2-C-Methyl-D-erythritol 2,4-cyclodiphosphate + Reduced flavodoxin (R10859, EC 1.17.7.3). Catalysed by (E)-4-hydroxy-3-methylbut-2-enyl-diphosphate synthase: ispG.
Step 7: 1-Hydroxy-2-methyl-2-butenyl 4-diphosphate <=> Isopentenyl diphosphate. 1-Hydroxy-2-methyl-2-butenyl 4-diphosphate + 2 Reduced ferredoxin + 2 H+ <=> Isopentenyl diphosphate + 2 Oxidized ferredoxin + H2O (R05884, EC 1.17.7.4). Catalysed by 4-hydroxy-3-methylbut-2-en-1-yl diphosphate reductase: E2C04_04325.
Step 8: Isopentenyl diphosphate <=> Dimethylallyl diphosphate (R01123, EC 5.3.3.2). Catalysed by isopentenyl-diphosphate Delta-isomerase: E2C04_10830.

[Valine/isoleucine biosynthesis, pyruvate => valine / 2-oxobutanoate => isoleucine (module M00019, partly present)]
Step 1: Pyruvate <=> (S)-2-Acetolactate. (S)-2-Acetolactate + CO2 <=> 2 Pyruvate (R00226, EC 2.2.1.6). Catalysed by acetolactate synthase I/III small subunit: ilvN.
Step 2: (S)-2-Acetolactate => 3-Hydroxy-3-methyl-2-oxobutanoic acid. Reaction R05071. No gene is listed for this step.
Step 3: 3-Hydroxy-3-methyl-2-oxobutanoic acid => (R)-2,3-Dihydroxy-3-methylbutanoate. Reaction R04440. No gene is listed for this step.
Step 4: (R)-2,3-Dihydroxy-3-methylbutanoate <=> 3-Methyl-2-oxobutanoic acid. (R)-2,3-Dihydroxy-3-methylbutanoate <=> 3-Methyl-2-oxobutanoic acid + H2O (R04441, EC 4.2.1.9). Catalysed by dihydroxy-acid dehydratase: ilvD (E2C04_05780).
Step 5: 3-Methyl-2-oxobutanoic acid <=> L-Valine. L-Valine + 2-Oxoglutarate <=> 3-Methyl-2-oxobutanoic acid + L-Glutamate (R01214, EC 2.6.1.42). Catalysed by branched-chain amino acid aminotransferase: E2C04_05900, E2C04_10125.
Step 6: New starting compound: 2-Oxobutanoate <=> (S)-2-Aceto-2-hydroxybutanoate. Pyruvate + 2-Oxobutanoate <=> (S)-2-Aceto-2-hydroxybutanoate + CO2 (R08648, EC 2.2.1.6). Catalysed by acetolactate synthase I/III small subunit: ilvN.
Step 7: (S)-2-Aceto-2-hydroxybutanoate => (R)-3-Hydroxy-3-methyl-2-oxopentanoate. Reaction R05069. No gene is listed for this step.
Step 8: (R)-3-Hydroxy-3-methyl-2-oxopentanoate => (R)-2,3-Dihydroxy-3-methylpentanoate. Reaction R05068. No gene is listed for this step.
Step 9: (R)-2,3-Dihydroxy-3-methylpentanoate <=> (S)-3-Methyl-2-oxopentanoic acid. (R)-2,3-Dihydroxy-3-methylpentanoate <=> (S)-3-Methyl-2-oxopentanoic acid + H2O (R05070, EC 4.2.1.9). Catalysed by dihydroxy-acid dehydratase: ilvD.
Step 10: (S)-3-Methyl-2-oxopentanoic acid <=> L-Isoleucine. L-Isoleucine + 2-Oxoglutarate <=> (S)-3-Methyl-2-oxopentanoic acid + L-Glutamate (R02199, EC 2.6.1.42). Catalysed by branched-chain amino acid aminotransferase: E2C04_05900, E2C04_10125.

[Shikimate pathway, phosphoenolpyruvate + erythrose-4P => chorismate (module M00022, partly present)]
Step 1: Phosphoenolpyruvate + D-Erythrose 4-phosphate <=> 2-Dehydro-3-deoxy-D-arabino-heptonate 7-phosphate. Phosphoenolpyruvate + D-Erythrose 4-phosphate + H2O <=> 2-Dehydro-3-deoxy-D-arabino-heptonate 7-phosphate + Orthophosphate (R01826, EC 2.5.1.54). Catalysed by 3-deoxy-7-phosphoheptulonate synthase: E2C04_06805.
Step 2: 2-Dehydro-3-deoxy-D-arabino-heptonate 7-phosphate <=> 3-Dehydroquinate. 2-Dehydro-3-deoxy-D-arabino-heptonate 7-phosphate <=> 3-Dehydroquinate + Orthophosphate (R03083, EC 4.2.3.4). Catalysed by 3-dehydroquinate synthase: E2C04_08505.
Step 3: 3-Dehydroquinate <=> 3-Dehydroshikimate. 3-Dehydroquinate <=> 3-Dehydroshikimate + H2O (R03084, EC 4.2.1.10). Catalysed by 3-dehydroquinate dehydratase II: E2C04_08510.
Step 4: 3-Dehydroshikimate <=> Shikimate. Reaction R02413. No gene is listed for this step.
Step 5: Shikimate <=> Shikimate 3-phosphate. ATP + Shikimate <=> ADP + Shikimate 3-phosphate (R02412, EC 2.7.1.71). Catalysed by shikimate kinase: E2C04_08500.
Step 6: Shikimate 3-phosphate <=> 5-O-(1-Carboxyvinyl)-3-phosphoshikimate. Phosphoenolpyruvate + Shikimate 3-phosphate <=> Orthophosphate + 5-O-(1-Carboxyvinyl)-3-phosphoshikimate (R03460, EC 2.5.1.19). Catalysed by 3-phosphoshikimate 1-carboxyvinyltransferase: aroA (E2C04_12220).
Step 7: 5-O-(1-Carboxyvinyl)-3-phosphoshikimate <=> Chorismate. 5-O-(1-Carboxyvinyl)-3-phosphoshikimate <=> Chorismate + Orthophosphate (R01714, EC 4.2.3.5). Catalysed by chorismate synthase: aroC (E2C04_08495).

[Lysine biosynthesis, succinyl-DAP pathway, aspartate => lysine (module M00016, partly present)]
Step 1: L-Aspartate <=> 4-Phospho-L-aspartate. ATP + L-Aspartate <=> ADP + 4-Phospho-L-aspartate (R00480, EC 2.7.2.4). Catalysed by aspartate kinase: E2C04_16485.
Step 2: 4-Phospho-L-aspartate <=> L-Aspartate 4-semialdehyde. Reaction R02291. No gene is listed for this step.
Step 3: L-Aspartate 4-semialdehyde <=> (2S,4S)-4-Hydroxy-2,3,4,5-tetrahydrodipicolinate. L-Aspartate 4-semialdehyde + Pyruvate <=> (2S,4S)-4-Hydroxy-2,3,4,5-tetrahydrodipicolinate + H2O (R10147, EC 4.3.3.7). Catalysed by 4-hydroxy-tetrahydrodipicolinate synthase: dapA (E2C04_10350).
Step 4: (2S,4S)-4-Hydroxy-2,3,4,5-tetrahydrodipicolinate <=> 2,3,4,5-Tetrahydrodipicolinate. Reaction R04198 or R04199. No gene is listed for this step.
Step 5: 2,3,4,5-Tetrahydrodipicolinate <=> N-Succinyl-2-L-amino-6-oxoheptanedioate. Succinyl-CoA + 2,3,4,5-Tetrahydrodipicolinate + H2O <=> CoA + N-Succinyl-2-L-amino-6-oxoheptanedioate (R04365, EC 2.3.1.117). Catalysed by 2,3,4,5-tetrahydropyridine-2,6-dicarboxylate N-succinyltransferase: dapD (E2C04_04570).
Step 6: N-Succinyl-2-L-amino-6-oxoheptanedioate <=> N-Succinyl-LL-2,6-diaminoheptanedioate. N-Succinyl-LL-2,6-diaminoheptanedioate + 2-Oxoglutarate <=> N-Succinyl-2-L-amino-6-oxoheptanedioate + L-Glutamate (R04475, EC 2.6.1.17). Catalysed by acetylornithine/N-succinyldiaminopimelate aminotransferase: E2C04_07940; N-succinyldiaminopimelate aminotransferase: E2C04_02070.
Step 7: N-Succinyl-LL-2,6-diaminoheptanedioate <=> LL-2,6-Diaminoheptanedioate. N-Succinyl-LL-2,6-diaminoheptanedioate + H2O <=> Succinate + LL-2,6-Diaminoheptanedioate (R02734, EC 3.5.1.18). Catalysed by succinyl-diaminopimelate desuccinylase: E2C04_04615.
Step 8: LL-2,6-Diaminoheptanedioate <=> meso-2,6-Diaminoheptanedioate. Reaction R02735. No gene is listed for this step.
Step 9: meso-2,6-Diaminoheptanedioate <=> L-Lysine. meso-2,6-Diaminoheptanedioate <=> L-Lysine + CO2 (R00451, EC 4.1.1.20). Catalysed by diaminopimelate decarboxylase: lysA (E2C04_11990).

[Methionine biosynthesis, aspartate => homoserine => methionine (module M00017, partly present)]
Step 1: L-Aspartate <=> 4-Phospho-L-aspartate. Reaction R00480 (E2C04_16485), as in step 1 of module M00016.
Step 2: 4-Phospho-L-aspartate <=> L-Aspartate 4-semialdehyde. Reaction R02291. No gene is listed for this step.
Step 3: L-Aspartate 4-semialdehyde <=> L-Homoserine. L-Homoserine + NAD+ <=> L-Aspartate 4-semialdehyde + NADH + H+ (R01773, EC 1.1.1.3). Catalysed by homoserine dehydrogenase: E2C04_11985. Alternatively: L-Homoserine + NADP+ <=> L-Aspartate 4-semialdehyde + NADPH + H+ (R01775, EC 1.1.1.3). Catalysed by homoserine dehydrogenase: E2C04_11985.
Step 4: L-Homoserine <=> O-Succinyl-L-homoserine. Reaction R01777. No gene is listed for this step.
Step 5: O-Succinyl-L-homoserine <=> L-Cystathionine. O-Succinyl-L-homoserine + L-Cysteine <=> L-Cystathionine + Succinate (R03260, EC 2.5.1.48). Catalysed by cystathionine gamma-synthase: E2C04_04080.
Step 6: From the product of step 3: L-Homoserine <=> O-Phospho-L-homoserine. ATP + L-Homoserine <=> ADP + O-Phospho-L-homoserine (R01771, EC 2.7.1.39). Catalysed by homoserine kinase: E2C04_11975.
Step 7: O-Phospho-L-homoserine <=> L-Cystathionine. Reaction R13363. No gene is listed for this step.
Step 8: L-Cystathionine <=> L-Homocysteine. Reaction R01286. No gene is listed for this step.
Step 9: L-Homocysteine <=> L-Methionine. 5-Methyltetrahydrofolate + L-Homocysteine <=> Tetrahydrofolate + L-Methionine (R00946, EC 2.1.1.13). Catalysed by 5-methyltetrahydrofolate--homocysteine methyltransferase: metH (E2C04_09005).

[Heme biosynthesis, plants and bacteria, glutamate => heme (module M00121, partly present)]
Step 1: L-Glutamate <=> L-Glutamyl-tRNA(Glu). tRNA(Glu) + L-Glutamate + ATP <=> L-Glutamyl-tRNA(Glu) + Diphosphate + AMP (R05578, EC 6.1.1.17). Catalysed by glutamyl-tRNA synthetase: E2C04_05970.
Step 2: L-Glutamyl-tRNA(Glu) <=> (S)-4-Amino-5-oxopentanoate. Reaction R04109. No gene is listed for this step.
Step 3: (S)-4-Amino-5-oxopentanoate <=> 5-Aminolevulinate. Reaction R02272. No gene is listed for this step.
Step 4: 5-Aminolevulinate <=> Porphobilinogen. 2 5-Aminolevulinate <=> Porphobilinogen + 2 H2O (R00036, EC 4.2.1.24). Catalysed by porphobilinogen synthase: hemB (E2C04_15600).
Step 5: Porphobilinogen <=> Hydroxymethylbilane. 4 Porphobilinogen + H2O <=> Hydroxymethylbilane + 4 Ammonia (R00084, EC 2.5.1.61). Catalysed by hydroxymethylbilane synthase: hemC (E2C04_15610).
Step 6: Hydroxymethylbilane <=> Uroporphyrinogen III. Hydroxymethylbilane <=> Uroporphyrinogen III + H2O (R03165, EC 4.2.1.75). Catalysed by uroporphyrinogen-III synthase: E2C04_16245.
Step 7: Uroporphyrinogen III <=> Coproporphyrinogen III. Uroporphyrinogen III <=> Coproporphyrinogen III + 4 CO2 (R03197, EC 4.1.1.37). Catalysed by uroporphyrinogen decarboxylase: hemE (E2C04_03670).
Step 8: Coproporphyrinogen III <=> Protoporphyrinogen IX. Reaction R03220 or R06895. No gene is listed for this step.
Step 9: Protoporphyrinogen IX <=> Protoporphyrin. Protoporphyrinogen IX + 3 Oxygen <=> Protoporphyrin + 3 Hydrogen peroxide (R03222, EC 1.3.3.4). Catalysed by protoporphyrinogen/coproporphyrinogen III oxidase: E2C04_03705.
Step 10: Protoporphyrin <=> Heme. Reaction R00310. No gene is listed for this step.

[Heme biosynthesis, bacteria, glutamyl-tRNA => coproporphyrin III => heme (module M00926, partly present)]
Step 1: L-Glutamyl-tRNA(Glu) <=> (S)-4-Amino-5-oxopentanoate. Reaction R04109. No gene is listed for this step.
Step 2: (S)-4-Amino-5-oxopentanoate <=> 5-Aminolevulinate. Reaction R02272. No gene is listed for this step.
Step 3: 5-Aminolevulinate <=> Porphobilinogen. Reaction R00036 (hemB), as in step 4 of module M00121.
Step 4: Porphobilinogen <=> Hydroxymethylbilane. Reaction R00084 (hemC), as in step 5 of module M00121.
Step 5: Hydroxymethylbilane <=> Uroporphyrinogen III. Reaction R03165 (E2C04_16245), as in step 6 of module M00121.
Step 6: Uroporphyrinogen III <=> Coproporphyrinogen III. Reaction R03197 (hemE), as in step 7 of module M00121.
Step 7: Coproporphyrinogen III <=> Coproporphyrin III. Coproporphyrinogen III + 3 Oxygen <=> Coproporphyrin III + 3 Hydrogen peroxide (R04178, EC 1.3.3.15). Catalysed by protoporphyrinogen/coproporphyrinogen III oxidase: E2C04_03705.
Step 8: Coproporphyrin III <=> Fe-coproporphyrin III. Reaction R11329. No gene is listed for this step.
Step 9: Fe-coproporphyrin III <=> Heme. Fe-coproporphyrin III + 2 Hydrogen peroxide <=> Heme + 2 CO2 + 4 H2O (R11522, EC 1.3.98.5). Catalysed by hydrogen peroxide-dependent heme synthase: E2C04_03710.

[Pyrimidine deoxyribonucleotide biosynthesis, UDP => dTTP (module M00938, partly present)]
Step 1: UDP <=> dUDP. Reaction R02018. No gene is listed for this step.
Step 2: dUDP <=> dUTP. ATP + dUDP <=> ADP + dUTP (R02331, EC 2.7.4.6). Catalysed by nucleoside-diphosphate kinase: E2C04_05520.
Step 3: dUTP <=> dUMP. dUTP + H2O <=> dUMP + Diphosphate (R02100, EC 3.6.1.23). Catalysed by dUTP diphosphatase: E2C04_07490.
Step 4: dUMP <=> dTMP. dUMP + 5,10-Methylenetetrahydrofolate <=> Dihydrofolate + dTMP (R02101, EC 2.1.1.45). Catalysed by thymidylate synthase: E2C04_10380.
Step 5: dTMP <=> dTDP. ATP + dTMP <=> ADP + dTDP (R02094, EC 2.7.4.9). Catalysed by dTMP kinase: tmk (E2C04_16025).
Step 6: dTDP <=> dTTP. ATP + dTDP <=> ADP + dTTP (R02093, EC 2.7.4.6). Catalysed by nucleoside-diphosphate kinase: E2C04_05520.

[NAD biosynthesis, tryptophan => quinolinate => NAD (module M00912, partly present)]
Step 1: L-Tryptophan <=> L-Formylkynurenine. L-Tryptophan + Oxygen <=> L-Formylkynurenine (R00678, EC 1.13.11.11). Catalysed by tryptophan 2,3-dioxygenase: E2C04_16810.
Step 2: L-Formylkynurenine <=> L-Kynurenine. Reaction R01959. No gene is listed for this step.
Step 3: L-Kynurenine <=> 3-Hydroxy-L-kynurenine. Reaction R01960. No gene is listed for this step.
Step 4: 3-Hydroxy-L-kynurenine <=> 3-Hydroxyanthranilate. 3-Hydroxy-L-kynurenine + H2O <=> 3-Hydroxyanthranilate + L-Alanine (R02668, EC 3.7.1.3). Catalysed by kynureninase: kynU (E2C04_16800).
Step 5: 3-Hydroxyanthranilate <=> 2-Amino-3-carboxymuconate semialdehyde. Reaction R02665. No gene is listed for this step.
Step 6: 2-Amino-3-carboxymuconate semialdehyde <=> Quinolinate. Quinolinate + H2O <=> 2-Amino-3-carboxymuconate semialdehyde (R04293). Non-enzymatic.
Step 7: Quinolinate <=> Nicotinate D-ribonucleotide. Nicotinate D-ribonucleotide + Diphosphate + CO2 <=> Quinolinate + 5-Phospho-alpha-D-ribose 1-diphosphate (R03348, EC 2.4.2.19). Catalysed by nicotinate-nucleotide pyrophosphorylase (carboxylating): E2C04_15765.
Step 8: Nicotinate D-ribonucleotide <=> Deamino-NAD+. ATP + Nicotinate D-ribonucleotide <=> Diphosphate + Deamino-NAD+ (R03005, EC 2.7.7.18). Catalysed by nicotinate-nucleotide adenylyltransferase: E2C04_11720.
Step 9: Deamino-NAD+ <=> NAD+. ATP + Deamino-NAD+ + L-Glutamine + H2O <=> AMP + Diphosphate + NAD+ + L-Glutamate (R00257, EC 6.3.5.1). Catalysed by NAD+ synthase (glutamine-hydrolysing): E2C04_10995.

[Deoxyribonucleotide biosynthesis, ADP/GDP/CDP/UDP => dATP/dGTP/dCTP/dUTP (module M00053, partly present)]
Step 1: ADP <=> dADP. Reaction R02017. No gene is listed for this step.
Step 2: dADP <=> dATP. ATP + dADP <=> ADP + dATP (R01137, EC 2.7.4.6). Catalysed by nucleoside-diphosphate kinase: E2C04_05520.
Step 3: New starting compound: GDP <=> dGDP. Reaction R02019. No gene is listed for this step.
Step 4: dGDP <=> dGTP. ATP + dGDP <=> ADP + dGTP (R01857, EC 2.7.4.6). Catalysed by nucleoside-diphosphate kinase: E2C04_05520.
Step 5: New starting compound: CDP <=> dCDP. Reaction R02024. No gene is listed for this step.
Step 6: dCDP <=> dCTP. ATP + dCDP <=> ADP + dCTP (R02326, EC 2.7.4.6). Catalysed by nucleoside-diphosphate kinase: E2C04_05520.
Step 7: New starting compound: UDP <=> dUDP. Reaction R02018. No gene is listed for this step.
Step 8: dUDP <=> dUTP. Reaction R02331 (E2C04_05520), as in step 2 of module M00938.

[Molybdenum cofactor biosynthesis, GTP => molybdenum cofactor (module M00880, partly present)]
Step 1: GTP <=> (8S)-3',8-Cyclo-7,8-dihydroguanosine 5'-triphosphate. GTP + S-Adenosyl-L-methionine + Reduced acceptor <=> (8S)-3',8-Cyclo-7,8-dihydroguanosine 5'-triphosphate + 5'-Deoxyadenosine + L-Methionine + Acceptor (R09394, EC 4.1.99.22). Catalysed by GTP 3',8-cyclase: moaA (E2C04_08820).
Step 2: (8S)-3',8-Cyclo-7,8-dihydroguanosine 5'-triphosphate <=> Precursor Z. (8S)-3',8-Cyclo-7,8-dihydroguanosine 5'-triphosphate + H2O <=> Precursor Z + Diphosphate (R11372, EC 4.6.1.17). Catalysed by cyclic pyranopterin monophosphate synthase: moaC (E2C04_14705).
Step 3: Precursor Z <=> Molybdopterin. Precursor Z + 2 Thiocarboxy-[sulfur-carrier protein] <=> Molybdopterin + 2 Sulfur-carrier protein (R09395, EC 2.8.1.12). Catalysed by molybdopterin synthase catalytic subunit: E2C04_12505.
Step 4: Molybdopterin <=> Adenylated molybdopterin. Reaction R09726. No gene is listed for this step.
Step 5: Adenylated molybdopterin <=> Molybdoenzyme molybdenum cofactor. Adenylated molybdopterin + Molybdate <=> Molybdoenzyme molybdenum cofactor + AMP + H2O (R09735, EC 2.10.1.1). Catalysed by molybdopterin molybdotransferase: E2C04_14710.

[Adenine ribonucleotide degradation, AMP => Urate (module M00958, partly present)]
Step 1: AMP <=> IMP. Reaction R00181. No gene is listed for this step.
Step 2: IMP <=> Inosine. IMP + H2O <=> Inosine + Orthophosphate (R01126, EC 3.1.3.5). Catalysed by 5'-nucleotidase: E2C04_14615.
Step 3: From the substrate of step 1: AMP <=> Adenosine. AMP + H2O <=> Adenosine + Orthophosphate (R00183, EC 3.1.3.5). Catalysed by 5'-nucleotidase: E2C04_14615.
Step 4: Adenosine <=> Inosine. Adenosine + H2O <=> Inosine + Ammonia (R01560, EC 3.5.4.4). Catalysed by adenosine deaminase: E2C04_13235, E2C04_15205; purine-nucleoside/S-methyl-5'-thioadenosine phosphorylase / adenosine deaminase: E2C04_07000.
Step 5: Inosine <=> Hypoxanthine. Inosine + Orthophosphate <=> Hypoxanthine + alpha-D-Ribose 1-phosphate (R01863, EC 2.4.2.1). Catalysed by purine-nucleoside phosphorylase: deoD (E2C04_12580); purine-nucleoside/S-methyl-5'-thioadenosine phosphorylase / adenosine deaminase: E2C04_07000; purine/pyrimidine-nucleoside phosphorylase: E2C04_02455.
Step 6: Hypoxanthine <=> Xanthine. Reaction R01768 or R01769. No gene is listed for this step.
Step 7: Xanthine <=> Urate. Reaction R02103 or R02107. No gene is listed for this step.

[Phenylalanine biosynthesis, chorismate => phenylpyruvate => phenylalanine (module M00024, partly present)]
Step 1: Chorismate <=> Prephenate (R01715, EC 5.4.99.5). Catalysed by chorismate mutase: E2C04_12290.
Step 2: Prephenate <=> Phenylpyruvate. Prephenate <=> Phenylpyruvate + H2O + CO2 (R01373, EC 4.2.1.51). Catalysed by prephenate dehydratase: E2C04_17010.
Step 3: Phenylpyruvate <=> L-Phenylalanine. L-Phenylalanine + 2-Oxoglutarate <=> Phenylpyruvate + L-Glutamate (R00694, EC 2.6.1.1, 2.6.1.9). Catalysed by aspartate aminotransferase: E2C04_15200; histidinol-phosphate aminotransferase: E2C04_01580, E2C04_07060.

[Tyrosine biosynthesis, chorismate => HPP => tyrosine (module M00025, partly present)]
Step 1: Chorismate <=> Prephenate. Reaction R01715 (E2C04_12290), as in step 1 of module M00024.
Step 2: Prephenate <=> 3-(4-Hydroxyphenyl)pyruvate. Prephenate + NAD+ <=> 3-(4-Hydroxyphenyl)pyruvate + CO2 + NADH + H+ (R01728, EC 1.3.1.12). Catalysed by prephenate dehydrogenase: E2C04_08075.
Step 3: 3-(4-Hydroxyphenyl)pyruvate <=> L-Tyrosine. L-Tyrosine + 2-Oxoglutarate <=> 3-(4-Hydroxyphenyl)pyruvate + L-Glutamate (R00734, EC 2.6.1.1, 2.6.1.9). Catalysed by aspartate aminotransferase: E2C04_15200; histidinol-phosphate aminotransferase: E2C04_01580, E2C04_07060.

[Adenine ribonucleotide biosynthesis, IMP => ADP,ATP (module M00049, partly present)]
Step 1: IMP <=> N6-(1,2-Dicarboxyethyl)-AMP. GTP + IMP + L-Aspartate <=> GDP + Orthophosphate + N6-(1,2-Dicarboxyethyl)-AMP (R01135, EC 6.3.4.4). Catalysed by adenylosuccinate synthase: E2C04_02150.
Step 2: N6-(1,2-Dicarboxyethyl)-AMP <=> AMP. Reaction R01083. No gene is listed for this step.
Step 3: AMP <=> ADP. ATP + AMP <=> 2 ADP (R00127, EC 2.7.4.3). Catalysed by adenylate kinase: E2C04_13875.
Step 4: ADP <=> ATP. ATP + NDP <=> ADP + Nucleoside triphosphate (R00331, EC 2.7.4.6). Catalysed by nucleoside-diphosphate kinase: E2C04_05520.
